AGORA2 Escherichia coli BCE008 MS 13: Histidine metabolism
Organism: Escherichia coli BCE008 MS 13
16 reactions and 18 genes.

1. ATP phosphoribosyltransferase (ATPPRT), EC 2.4.2.17
   ATP + 5-Phospho-alpha-D-ribose 1-diphosphate → Diphosphate + 1-(5-Phosphoribosyl)-ATP  (cytosol)
   Genes: 1116471.3.2488_1.peg
   MetaNetX MNXR68424

2. phosphoribosyl-ATP pyrophosphatase (PRATPP), EC 3.6.1.31
   Water + 1-(5-Phosphoribosyl)-ATP → proton + Diphosphate + 1-(5-Phosphoribosyl)-AMP  (cytosol)
   Genes: 1116471.3.2495_5_4.peg
   MetaNetX MNXR4426

3. phosphoribosyl-AMP cyclohydrolase (PRAMPC), EC 3.5.4.19
   Water + 1-(5-Phosphoribosyl)-AMP → 1-(5-Phosphoribosyl)-5-[(5-phosphoribosylamino)methylideneamino]imidazole-4-carboxamide  (cytosol)
   Genes: 1116471.3.2495_5_4.peg
   MetaNetX MNXR4424

4. 1-(5-phosphoribosyl)-5-[(5-phosphoribosylamino)methylideneamino)imidazole-4-carboxamide isomerase (PRMICI), EC 5.3.1.16
   1-(5-Phosphoribosyl)-5-[(5-phosphoribosylamino)methylideneamino]imidazole-4-carboxamide ⇌ 5-[(5-phospho-1-deoxyribulos-1-ylamino)methylideneamino]-1-(5-phosphoribosyl)imidazole-4-carboxamide  (cytosol)
   Genes: 1116471.3.2493_6.peg
   MetaNetX MNXR4439

5. Imidazole-glycerol-3-phosphate synthase (IG3PS), EC 2.4.2.-
   L-glutamine + 5-[(5-phospho-1-deoxyribulos-1-ylamino)methylideneamino]-1-(5-phosphoribosyl)imidazole-4-carboxamide → 5-Amino-1-(5-Phospho-D-ribosyl)imidazole-4-carboxamide + D-erythro-1-(Imidazol-4-yl)glycerol 3-phosphate + L-glutamate + proton  (cytosol)
   Genes: 1116471.3.2492_7.peg
   MetaNetX MNXR31741

6. imidazoleglycerol-phosphate dehydratase (IGPDH), EC 4.2.1.19
   D-erythro-1-(Imidazol-4-yl)glycerol 3-phosphate → Water + 3-(Imidazol-4-yl)-2-oxopropyl phosphate  (cytosol)
   Genes: 1116471.3.2491_11_8.peg
   MetaNetX MNXR3090

7. Histidinol-phosphate aminotransferase (EC 2.6.1.9) (HSTPTr)
   2-Oxoglutarate + L-Histidinol phosphate ⇌ L-glutamate + 3-(Imidazol-4-yl)-2-oxopropyl phosphate  (cytosol)
   Genes: 1116471.3.2490_9.peg
   MetaNetX MNXR31722

8. formimidoylglutamase (FGLU), EC 3.5.3.8
   N-Formimidoyl-L-glutamate + Water + proton → Formamide + L-glutamate  (cytosol)
   Genes: ECBCE008MS13_RS01360
   MetaNetX MNXR33152

9. histidinol-phosphatase (HISTP), EC 3.1.3.15
   Water + L-Histidinol phosphate → L-Histidinol + hydrogenphosphate  (cytosol)
   Genes: 1116471.3.2491_11_8.peg
   MetaNetX MNXR2969

10. histidinol dehydrogenase (HISTD), EC 1.1.1.23
   Water + L-Histidinol + 2 Nicotinamide adenine dinucleotide → 3 proton + L-histidine + 2 Nicotinamide adenine dinucleotide - reduced  (cytosol)
   Genes: 1116471.3.2489_15.peg
   MetaNetX MNXR2968

11. Histidine Decarboxylase (HISDC), EC 4.1.1.22, 4.1.1.28
   proton + L-histidine → Carbon dioxide + Histamine  (cytosol)
   Genes: ECBCE008MS13_RS01630 or WP_001005586.1
   Rhea 20843; KEGG R01167; MetaNetX MNXR100581

12. L-histidinol:NAD+ oxidoreductase (HISTDOX)
   L-Histidinol + Nicotinamide adenine dinucleotide ⇌ proton + L-Histidinal + Nicotinamide adenine dinucleotide - reduced  (cytosol)
   Genes: (ECBCE008MS13_RS12335 or WP_001410396.1) or (WP_001410396.1 or ECBCE008MS13_RS12335)
   MetaNetX MNXR58251

13. L-histidinal:NAD+ oxidoreductase (HISTLOX)
   Water + L-Histidinal + Nicotinamide adenine dinucleotide → 2 proton + L-histidine + Nicotinamide adenine dinucleotide - reduced  (cytosol)
   Genes: (ECBCE008MS13_RS12335 or WP_001410396.1) or (ECBCE008MS13_RS12335 or WP_001410396.1)
   MetaNetX MNXR59227

14. Imidazole Acetaldeyde Dehydrogenase (IMACTD), EC 1.2.1.3
   Water + imidazole-4-acetaldehyde + Nicotinamide adenine dinucleotide → 2 proton + imidazol-4-ylacetate + Nicotinamide adenine dinucleotide - reduced  (cytosol)
   Genes: WP_000115944.1 or WP_001359414.1 or WP_001075690.1 or WP_000153502.1
   Rhea 31062; KEGG R04065; MetaNetX MNXR95745

15. iad[c] amidohydrolase (INHINDH), EC 3.5.1.4
   Water + Indole-3-acetamide → indole-3-acetate + Ammonium  (cytosol)
   Genes: ECBCE008MS13_RS21555
   MetaNetX MNXR81679

16. N-Formyl-L-aspartate amidohydrolase (NFASPAH)
   Water + N-Formyl-L-aspartate ⇌ L-aspartate + Formate  (cytosol)
   Genes: ECBCE008MS13_RS13715